Lactobacillus similis DSM 23365 = JCM 2765 (Tjmoutinho/Lactobacillus): Polycyclic aromatic hydrocarbon degradation
Organism: Secundilactobacillus similis DSM 23365 = JCM 2765
3 reactions and 2 genes.
The model file names no subsystems; reactions are grouped by the subsystem or pathway that their identifiers have in BiGG, VMH, KEGG or MetaCyc, so a group may be only a fragment of its pathway.

- H2O + NAD + 1-Hydroxy-2-naphthaldehyde ⇌ NADH + 2 H+ + 1-Hydroxy-2-naphthoate in the cytosol. rxn03921 (EC 1.2.1.-), encoded by 1423804_._3_._peg_._2449.
- H2O + 2-Hydroxy-6-oxo-6-(2-carboxyphenyl)-hexa-2,4-dienoate ⇌ H+ + Oxopent-4-enoate + Phthalate in the cytosol. rxn07609 (EC 3.7.1.-), encoded by 1423804_._3_._peg_._1279.
- H2O + NAD + o-Formylbenzoic acid ⇌ NADH + 2 H+ + Phthalate in the cytosol. 2-formylbenzoate:NAD+ oxidoreductase (EC 1.2.1.78), encoded by 1423804_._3_._peg_._2449.

Genes: 1423804_._3_._peg_._2449, 1423804_._3_._peg_._1279